Cardiolipin Biosynthesis CL(14:0/14:1(11Z)/22:1(11Z)/22:1(11Z)) (PW008467)

Organism: Saccharomyces cerevisiae S288C
Source: YMDB

Reactions of these enzymes among the pathway's metabolites
1. CDP-DG(16:0/16:0) + Glycerol 3-phosphate => PGP(16:0/16:0) + hydron + Cytidine monophosphate; enzyme: CDP-diacylglycerol--glycerol-3-phosphate 3-phosphatidyltransferase (PGS1)
2. PGP(16:0/16:0) + water => phosphate + PG(16:0/16:0); enzyme: Phosphatidylglycerophosphatase GEP4, mitochondrial (GEP4)
3. PG(16:0/16:0) + CDP-DG(16:0/16:0) => Cytidine monophosphate + Hydrogen Ion + CL(14:0/14:1(11Z)/22:1(11Z)/22:1(11Z)); enzyme: Cardiolipin synthase (CRD1)
4. CL(14:0/14:1(11Z)/22:1(11Z)/22:1(11Z)) => 1-MLCL(0:0/16:0/16:0/16:0); enzyme: Cld1p (N1P9W4)
5. PA(14:0/14:1(11Z)) + Hydrogen Ion + Cytidine triphosphate => Pyrophosphate + CDP-DG(14:0/14:1(11Z)); enzyme: Phosphatidate cytidylyltransferase (CDS1), Phosphatidate cytidylyltransferase, mitochondrial (TAM41)
6. CDP-DG(14:0/14:1(11Z)) + Glycerol 3-phosphate => PGP(16:0/16:0) + Hydrogen Ion + Cytidine monophosphate; enzyme: CDP-diacylglycerol--glycerol-3-phosphate 3-phosphatidyltransferase (PGS1)
7. 2-MLCL(16:0/16:0/16:0/0:0) => CL(14:0/14:1(11Z)/22:1(11Z)/22:1(11Z)); enzyme: Taz1p (N1NWI7)

Proteins
Probable 1-acyl-sn-glycerol-3-phosphate acyltransferase (SLC1, YDL052C, P33333); Glycerol-3-phosphate O-acyltransferase 1 (GPT1, YBL011W, P32784); Glycerol-3-phosphate O-acyltransferase 2 (GPT2, YKR067W, P36148); Lysophospholipid acyltransferase (ALE1, YOR175C, Q08548); CDP-diacylglycerol--glycerol-3-phosphate 3-phosphatidyltransferase (PGS1, YCL004W, P25578); Phosphatidate cytidylyltransferase (CDS1, YBR029C, P38221); Cardiolipin synthase (CRD1, YDL142C, Q07560); Lipase 5 (TGL5, YOR081C, Q12043); Lipase 4 (TGL4, YKR089C, P36165); Phosphatidylglycerophosphatase GEP4, mitochondrial (GEP4, YHR100C, P38812); Taz1p (N1NWI7); Cld1p (N1P9W4); Mitochondrial distribution and morphology protein 35 (MDM35, YKL053C-A, O60200); Mitochondrial distribution and morphology protein 10 (MDM10, YAL010C, P18409); Maintenance of mitochondrial morphology protein 1 (MMM1, YLL006W, P41800); Mitochondrial distribution and morphology protein 34 (MDM34, YGL219C, P53083); Phosphatidate cytidylyltransferase, mitochondrial (TAM41, YGR046W, P53230); Protein UPS1, mitochondrial (UPS1, YLR193C, Q05776); Lysophosphatidic acid:oleoyl-CoA acyltransferase 1 (LOA1, YPR139C, Q06508); Mitochondrial distribution and morphology protein 12 (MDM12, YOL009C, Q92328)

Metabolites
Coenzyme A; Glycerol 3-phosphate; Pyrophosphate; LPA(16:0/0:0); Cytidine triphosphate; Palmityl-CoA; Dihydroxyacetone phosphate; Cytidine monophosphate; NADPH; NADP; hexadec-2-enoyl-CoA; palmitoyl-CoA; hydron; water; phosphate; PA(16:0/16:1(9Z)); CL(14:0/14:1(11Z)/22:1(11Z)/22:1(11Z)); 1-MLCL(0:0/16:0/16:0/16:0); 2-MLCL(16:0/16:0/16:0/0:0); CDP-DG(14:0/14:1(11Z)); CDP-DG(16:0/16:0); PA(14:0/14:1(11Z)); PGP(16:0/16:0); PG(16:0/16:0); Glycerone phosphate